A KEGG organism pathway
Organism: Chryseobacterium sp. IHB B 17019 (Prokaryotes > Bacteria > Bacteroidota > Chryseobacterium)
The steps and any description are KEGG's general ones. This genome's genes are matched to them by orthology.

Genes
* ATE47_14960: preprotein translocase subunit SecY [K03076]
* ATE47_13150: preprotein translocase subunit SecE [K03073]
* ATE47_01915: preprotein translocase subunit SecG [K03075]
* ATE47_05330: preprotein translocase subunit SecD [K12257]
* ATE47_13480: preprotein translocase subunit YajC [K03210]
* ATE47_12800: preprotein translocase YidC [K03217]
* secA (ATE47_17565): preprotein translocase subunit SecA [K03070; EC 7.4.2.8]
* ATE47_08115: signal recognition particle [K03106; EC 3.6.5.4]
* ATE47_12045: signal recognition particle-docking protein FtsY [K03110]
* ATE47_14530: preprotein translocase [K03116]
* ATE47_08460: preprotein translocase subunit TatC [K03118]
* ATE47_02685: S26 family signal peptidase [K03100; EC 3.4.21.89]
* ATE47_18405: peptidase A8 [K03101; EC 3.4.23.36]

This pathway is Protein export - Chryseobacterium sp. IHB B 17019.
KEGG pathway cih03060
Class: Genetic Information Processing > Folding, sorting and degradation

The protein export is the active transport of proteins from the cytoplasm to the exterior of the cell, or to the periplasmic compartment in Gram-negative bacteria. The sec dependent pathway is the general protein export system that transports newly synthesized proteins into or across the cell membrane. The translocation channel is formed from a conserved trimeric membrane protein complex, called the Sec61/SecY complex. The twin-arginine translocation (Tat) pathway is another protein transport system that transports folded proteins in bacteria, archaea, and chloroplasts. Many Tat systems comprise three functionally different membrane proteins, TatA, TatB, and TatC, but TatA and TatE seem to have overlapping functions, with TatA having by far the more important role.
